Cardiolipin Biosynthesis CL(20:2(11Z,14Z)/18:1(9Z)/18:0/16:0) (PW326561)

Organism: Mus musculus
Category: Metabolic
Propagated by homology from PW242288

Description:
Cardiolipin (CL) is an important component of the inner mitochondrial membrane where it constitutes about 20% of the total lipid composition. It is essential for the optimal function of numerous enzymes that are involved in mitochondrial energy metabolism (Wikipedia). Cardiolipin biosynthesis occurs mainly in the mitochondria, but there also exists an alternative synthesis route for CDP-diacylglycerol that takes place in the endoplasmic reticulum. This second route may supplement this pathway. All membrane-localized enzymes are coloured dark green in the image. First, dihydroxyacetone phosphate (or glycerone phosphate) from glycolysis is used by the cytosolic enzyme glycerol-3-phosphate dehydrogenase [NAD(+)] to synthesize sn-glycerol 3-phosphate. Second, the mitochondrial outer membrane enzyme glycerol-3-phosphate acyltransferase esterifies an acyl-group to the sn-1 position of sn-glycerol 3-phosphate to form 1-acyl-sn-glycerol 3-phosphate (lysophosphatidic acid or LPA). Third, the enzyme 1-acyl-sn-glycerol-3-phosphate acyltransferase converts LPA into phosphatidic acid (PA or 1,2-diacyl-sn-glycerol 3-phosphate) by esterifying an acyl-group to the sn-2 position of the glycerol backbone. PA is then transferred to the inner mitochondrial membrane to continue cardiolipin synthesis. Fourth, magnesium-dependent phosphatidate cytidylyltransferase catalyzes the conversion of PA into CDP-diacylglycerol. Fifth, CDP-diacylglycerol--glycerol-3-phosphate 3-phosphatidyltransferase synthesizes phosphatidylglycerophosphate (PGP). Sixth, phosphatidylglycerophosphatase and protein-tyrosine phosphatase dephosphorylates PGP to form phosphatidylglycerol (PG). Last, cardiolipin synthase catalyzes the synthesis of cardiolipin by transferring a phosphatidyl group from a second CDP-diacylglycerol to PG. It requires a divalent metal cation cofactor.

Reactions among these elements:
1. Dihydroxyacetone phosphate + NADH => Glycerol 3-phosphate + NAD; catalyst: Glycerol-3-phosphate dehydrogenase [NAD(+)], cytoplasmic (Gpd1)
2. Eicosadienoyl-CoA + Glycerol 3-phosphate => Coenzyme A + LysoPA(20:2(11Z,14Z)/0:0); catalyst: Glycerol-3-phosphate acyltransferase (Gpam)

Proteins:
Glycerol-3-phosphate dehydrogenase [NAD(+)], cytoplasmic (Gpd1, P13707); Glycerol-3-phosphate dehydrogenase [NAD(+)], cytoplasmic (Gpd1, Q5DTS5); 1-Acyl-sn-glycerol-3-phosphate acyltransferase epsilon (Agpat5, Q9D1E8); 1-acyl-sn-glycerol-3-phosphate acyltransferase epsilon (Agpat5, Q8CGN6); Phosphatidate cytidylyltransferase 2 (Cds2, Q99L43); Phosphatidate cytidylyltransferase 2 (Cds2, Q6NSU1); CDP-diacylglycerol--glycerol-3-phosphate 3-phosphatidyltransferase, mitochondrial (Pgs1, Q8BHF7); CDP-diacylglycerol--glycerol-3-phosphate 3-phosphatidyltransferase, mitochondrial (Pgs1, Q8R4R7); Phosphatidylglycerophosphatase and protein-tyrosine phosphatase 1 (Ptpmt1, Q66GT5); Phosphatidylglycerophosphatase and protein-tyrosine phosphatase 1 (Ptpmt1, Q9D622); Glycerol-3-phosphate acyltransferase; Cardiolipin synthase

Genes in the diagram:
Gpam, Crls1

Metabolites:
CDP-DG(18:0/16:0); Coenzyme A; Cytidine monophosphate; Cytidine triphosphate; Dihydroxyacetone phosphate; Eicosadienoyl-CoA; Glycerol 3-phosphate; Hydrogen Ion; LysoPA(20:2(11Z,14Z)/0:0); NAD; NADH; Oleoyl-CoA; PA(20:2(11Z,14Z)/18:1(9Z)); PG(16:0/16:0); Phosphate; Pyrophosphate; Water